Glutathione metabolism in an organism or community that the file does not name
Subsystem of iRC1080-Chapman2 (AaronGao95/MNA), a genome-scale metabolic model of an organism or community that the file does not name. It holds 7 reactions and 5 genes.

- ATP + L-Cysteine + L-Glutamate → ADP + gamma-L-Glutamyl-L-cysteine + H+ + Phosphate in the chloroplast. glutamate---cysteine ligase (EC 6.3.2.2), encoded by CRv4_Au5.s2.g8347.t1.
- ATP + gamma-L-Glutamyl-L-cysteine + Glycine → ADP + Reduced glutathione + 2 H+ + Phosphate in the chloroplast. glutathione synthase (EC 6.3.2.3), encoded by CRv4_Au5.s17.g7221.t1.
- AMP + Oxidized glutathione + H+ + HSO3- ⇌ Adenosine 5'-phosphosulfate + 2 Reduced glutathione in the chloroplast. AMP,sulfite:glutathione-disulfide oxidoreductase (adenosine-5'-phosphosulfate-forming), chloroplast (EC 1.8.4.9), encoded by CRv4_Au5.s12.g3413.t1.
- Oxidized glutathione + Protein dithiol ⇌ 2 Reduced glutathione + Protein disulfide in the chloroplast. glutathione:protein-disulfide oxidoreductase (EC 1.8.4.2), encoded by CRv4_Au5.s6.g12841.t1.
- AMP + Oxidized glutathione + H+ + HSO3- ⇌ Adenosine 5'-phosphosulfate + 2 Reduced glutathione in the mitochondria. AMP,sulfite:glutathione-disulfide oxidoreductase (adenosine-5'-phosphosulfate-forming), mitochondria (EC 1.8.4.9), encoded by CRv4_Au5.s12.g3413.t1.
- AMP + Oxidized glutathione + H+ + HSO3- ⇌ Adenosine 5'-phosphosulfate + 2 Reduced glutathione in the cytosol. AMP,sulfite:glutathione-disulfide oxidoreductase (adenosine-5'-phosphosulfate-forming), cytosol (EC 1.8.4.9), encoded by CRv4_Au5.s12.g3413.t1.
- 2 Reduced glutathione + Hydrogen peroxide → Oxidized glutathione + 2 H2O in the cytosol. glutathione:hydrogen-peroxide oxidoreductase, encoded by CRv4_Au5.s3.g11094.t1.